no_parentheses (marichards/methanococcus): Tryptophan Synthesis
Organism: an organism or community that the file does not name
9 reactions and 7 genes.

reaction | equation | compartment | EC | gene rule | PMID
rxn00726_c0: Chorismate pyruvate-lyase (amino-accepting) | NH3 + Chorismate → H + H2O + Pyruvate + Anthranilate | cytoplasm | 4.1.3.27 | mmp1006 and mmp1005 | -
rxn00791_c0: N-(5-Phospho-D-ribosyl)anthranilate:pyrophosphate | PRPP + Anthranilate → PPi + N-5-phosphoribosyl-anthranilate | cytoplasm | 2.4.2.18 | mmp1007 | -
rxn02508_c0: N-(5-Phospho-beta-D-ribosyl)anthranilate ketol-isomerase | N-5-phosphoribosyl-anthranilate ⇌ 1-2-carboxyphenylamino-1-deoxyribulose_5-phosphate | cytoplasm | 5.3.1.24 | mmp1004 | -
rxn02507_c0: 1-(2-Carboxyphenylamino)-1-deoxy-D-ribulose-5-phosphate | H + 1-2-carboxyphenylamino-1-deoxyribulose_5-phosphate → CO2 + H2O + Indoleglycerol_phosphate | cytoplasm | 4.1.1.48 | mmp1008 | -
rxn01682_c0: (1S,2R)-1-C-(indol-3-yl)glycerol 3-phosphate | Indoleglycerol_phosphate ⇌ Glyceraldehyde3-phosphate + indol | cytoplasm | 4.1.2.8, 4.2.1.20 | mmp1002 and mmp1003 | -
rxn00474_c0: L-Serine hydro-lyase (adding indoleglycerol-phosphate) | L-Serine + indol → H2O + L-Tryptophan | cytoplasm | 4.2.1.20 | mmp1002 and mmp1003 | -
rxn01964_c0: L-Serine hydro-lyase (adding indoleglycerol-phosphate) | L-Serine + Indoleglycerol_phosphate → H2O + Glyceraldehyde3-phosphate + L-Tryptophan | cytoplasm | 4.2.1.20 | mmp1002 and mmp1003 | -
rxn00727_c0: Chorismate pyruvate-lyase (amino-accepting) | L-Glutamine + Chorismate → H + L-Glutamate + Pyruvate + Anthranilate | cytoplasm | 4.1.3.27 | mmp1006 and mmp1005 | -
rxn01257_c0: chorismate:L-glutamine aminotransferase | L-Glutamine + Chorismate ⇌ L-Glutamate + ADC | cytoplasm | 2.6.1.85 | mmp1005 | -